One subsystem of E. coli iJR904 (bioasp/meneco-pp), a genome-scale metabolic model of an organism or community that the file does not name: 6 reactions.
The model file names no subsystems; reactions are grouped by the subsystem or pathway that their identifiers have in BiGG, VMH, KEGG or MetaCyc, so a group may be only a fragment of its pathway.

- 6-Phospho-D-gluconate → 2-Dehydro-3-deoxy-D-gluconate 6-phosphate + H2O in the cytosol. 6-phosphogluconate dehydratase (EC 4.2.1.12), no gene assigned.
- 2-Dehydro-3-deoxy-D-gluconate 6-phosphate → Pyruvate + Glyceraldehyde 3-phosphate in the cytosol. 2-dehydro-3-deoxy-phosphogluconate aldolase (EC 4.1.2.14, 4.1.2.55), no gene assigned.
- Glyceraldehyde 3-phosphate + Sedoheptulose 7-phosphate ⇌ D-Fructose 6-phosphate + D-Erythrose 4-phosphate in the cytosol. Transaldolase (EC 2.2.1.2), no gene assigned.
- D-Erythrose 4-phosphate + xu5p-D ⇌ D-Fructose 6-phosphate + Glyceraldehyde 3-phosphate in the cytosol. Transketolase (EC 2.2.1.1), no gene assigned.
- D-Glucose 6-phosphate + NADP+ ⇌ H+ + NADPH + 6-phospho-D-glucono-1,5-lactone in the cytosol. Glucose 6-phosphate dehydrogenase (EC 1.1.1.363, 1.1.1.49), no gene assigned.
- 6-Phospho-D-gluconate + NADP+ → CO2 + NADPH + ru5p-D in the cytosol. Phosphogluconate dehydrogenase (EC 1.1.1.351, 1.1.1.44), no gene assigned.

Subsystem: Pentose phosphate pathway